One subsystem of 912594.4 (emmamglass/ProbioticsAndWomensHealth), a genome-scale metabolic model of Mycolicibacterium iranicum: 7 reactions and 10 genes.
The model file names no subsystems; reactions are grouped by the subsystem or pathway that their identifiers have in BiGG, VMH, KEGG or MetaCyc, so a group may be only a fragment of its pathway.
Identifiers like sok:D0B54_02900 are KEGG genes, often of other species, which seem to stand in for this genome's matching genes.

reaction | equation | compartment | EC | gene rule | PMID
S-Adenosyl-L-Methionine:Malonyl-Coa O-Methyltransferase | S-Adenosyl-L-methionine + Malonyl-CoA <=> Malonyl-CoA methyl ester + S-Adenosyl-homocysteine | cytosol | 2.1.1.197 | sok:D0B54_02900 or apel:CA267_002840 or aym:YM304_13540 or spe:Spro_1313 | -
6-Carboxyhexanoyl-Coa:L-Alanine C-Carboxyhexanoyltransferase (Decarboxylating) | L-Alanine + H+ + Pimeloyl-CoA <=> 8-Amino-7-oxononanoate + CoA + CO2 | cytosol | 2.3.1.47 | mgi:Mflv_3628 | -
7,8-diaminonanoate transaminase | S-Adenosyl-L-methionine + 8-Amino-7-oxononanoate <=> S-Adenosyl-4-methylthio-2-oxobutanoate + 7-8-Diaminononanoate | cytosol | 2.6.1.62 | mva:Mvan_2788 | -
7,8-Diaminononanoate:carbon-dioxide cyclo-ligase | 7-8-Diaminononanoate + ATP + CO2 => Dethiobiotin + ADP + Phosphate + 3 H+ | cytosol | 6.3.3.3 | mva:Mvan_2790 or sgl:SG1466 | -
Biotin:CoA ligase (AMP-forming) | BIOT + ATP => Biotinyl-5-AMP + PPi | cytosol | 6.2.1.11, 6.3.4.10, 6.3.4.11 | mva:Mvan_1722 | -
Biotinyl-5'-AMP:apo-[carboxylase] ligase (AMP-forming) | Apo-[carboxylase] + Biotinyl-5-AMP <=> AMP + 2 H+ + Holo-[carboxylase] | cytosol | 6.3.4.10, 6.3.4.11, 6.3.4.15 | mva:Mvan_1722 | -
Pimelyl-[Acyl-Carrier Protein] Methyl Ester Hydrolase | O-[S-(6-methoxycarbonylhexanoyl)pantetheine-4'-phosphoryl]-L-serine(1-) residue + H2O <=> 7-Hydroxy-7-oxoheptanoyl-[acyl-carrier protein] + Methanol | cytosol | 3.1.1.85 | gsu:GSU2628 | -

Genes: mva:Mvan_2790, sgl:SG1466, sok:D0B54_02900, apel:CA267_002840, aym:YM304_13540, spe:Spro_1313, mgi:Mflv_3628, mva:Mvan_1722, mva:Mvan_2788, gsu:GSU2628

Subsystem: Biotin metabolism